Metabolic pathways - Eumetopias jubatus (Steller sea lion) (part 14 of 15)
KEGG pathway eju01100
Organism: Eumetopias jubatus (Steller sea lion) (Eukaryotes > Animals > Mammals > Carnivora)
Genes are placed on KEGG's reference pathway by orthology. The organism may not use every step.

## Further reactions
  Protein N6-methyl-L-lysine <=> Protein N6,N6-dimethyl-L-lysine. S-Adenosyl-L-methionine + Protein N6-methyl-L-lysine <=> S-Adenosyl-L-homocysteine + Protein N6,N6-dimethyl-L-lysine (R04866, EC 2.1.1.354, 2.1.1.355, 2.1.1.356, 2.1.1.357, 2.1.1.359, 2.1.1.360, 2.1.1.362, 2.1.1.370, 2.1.1.371, 2.1.1.60). Catalysed by [histone H3]-lysine4 N-trimethyltransferase ASH1L: ASH1L; [histone H3]-lysine4 N-trimethyltransferase MLL1: KMT2A; [histone H3]-lysine4 N-trimethyltransferase MLL2: KMT2D; [histone H3]-lysine4 N-trimethyltransferase MLL3: KMT2C; [histone H3]-lysine4 N-trimethyltransferase MLL5: KMT2E; [histone H3]-lysine9 N-trimethyltransferase SUV39H: 114210177, SUV39H1, SUV39H2; [histone H3]-lysine9 N-trimethyltransferase EHMT: EHMT1, EHMT2; [histone H3]-lysine4 N-trimethyltransferase SETD1: SETD1A, SETD1B; [histone H3]-lysine36 N-trimethyltransferase: SETD2; [histone H3]-lysine36 N-dimethyltransferase NSD2: NSD2; [histone H3]-lysine4 N-dimethyltransferase / [histone H3]-lysine27 N-dimethyltransferase: 114224800; [histone H3]-lysine4/36 N-trimethyltransferase SMYD: SMYD3, SMYD1, SMYD2; [histone H3]-lysine79 N-trimethyltransferase: DOT1L; [histone H4]-N-methyl-L-lysine20 N-methyltransferase: KMT5C (114202071), KMT5B (114220184); [histone H3]-lysine27 N-trimethyltransferase EZH2: EZH2; [histone H3]-lysine9 N-trimethyltransferase PRDM2: PRDM2; [histone H3]-lysine36 N-dimethyltransferase SETMAR: 114207740; [histone H3]-lysine4 N-trimethyltransferase MLL4: KMT2B; [histone H3]-lysine36 N-dimethyltransferase NSD1: NSD1; [histone H3]-lysine27 N-trimethyltransferase EZH1: EZH1; [histone H3]-lysine9 N-trimethyltransferase SETDB2: SETDB2; calmodulin-lysine N-methyltransferase: CAMKMT; [histone H3]-lysine4 N-trimethyltransferase PRDM7/9: PRDM7.
  Protein N6,N6-dimethyl-L-lysine <=> Protein N6,N6,N6-trimethyl-L-lysine. S-Adenosyl-L-methionine + Protein N6,N6-dimethyl-L-lysine <=> S-Adenosyl-L-homocysteine + Protein N6,N6,N6-trimethyl-L-lysine (R04867, EC 2.1.1.354, 2.1.1.355, 2.1.1.356, 2.1.1.359, 2.1.1.360, 2.1.1.366, 2.1.1.60). Catalysed by [histone H3]-lysine4 N-trimethyltransferase ASH1L: ASH1L; [histone H3]-lysine4 N-trimethyltransferase MLL1: KMT2A; [histone H3]-lysine4 N-trimethyltransferase MLL2: KMT2D; [histone H3]-lysine4 N-trimethyltransferase MLL3: KMT2C; [histone H3]-lysine4 N-trimethyltransferase MLL5: KMT2E; [histone H3]-lysine9 N-trimethyltransferase SUV39H: 114210177, SUV39H1, SUV39H2; [histone H3]-lysine9 N-trimethyltransferase EHMT: EHMT1, EHMT2; [histone H3]-N6,N6-dimethyl-lysine9 N-methyltransferase: SETDB1 (114197337); [histone H3]-lysine4 N-trimethyltransferase SETD1: SETD1A, SETD1B; [histone H3]-lysine36 N-trimethyltransferase: SETD2; [histone H3]-lysine36 N-dimethyltransferase NSD2: NSD2; [histone H3]-lysine4 N-dimethyltransferase / [histone H3]-lysine27 N-dimethyltransferase: 114224800; [histone H3]-lysine4/36 N-trimethyltransferase SMYD: SMYD3, SMYD1, SMYD2; [histone H3]-lysine79 N-trimethyltransferase: DOT1L; [histone H3]-lysine27 N-trimethyltransferase EZH2: EZH2; [histone H3]-lysine9 N-trimethyltransferase PRDM2: PRDM2; [histone H3]-lysine4 N-trimethyltransferase MLL4: KMT2B; [histone H3]-lysine36 N-dimethyltransferase NSD1: NSD1; [histone H3]-lysine27 N-trimethyltransferase EZH1: EZH1; [histone H3]-lysine9 N-trimethyltransferase SETDB2: SETDB2; calmodulin-lysine N-methyltransferase: CAMKMT; [histone H3]-lysine4 N-trimethyltransferase PRDM7/9: PRDM7.
  Glutaminyl-tRNA <=> L-Glutamyl-tRNA(Gln). Glutaminyl-tRNA + L-Glutamate + Orthophosphate + ADP <=> L-Glutamyl-tRNA(Gln) + L-Glutamine + ATP + H2O (R03905, EC 6.3.5.7). Catalysed by aspartyl-tRNA(Asn)/glutamyl-tRNA(Gln) amidotransferase subunit A: QRSL1 (114209903); aspartyl-tRNA(Asn)/glutamyl-tRNA(Gln) amidotransferase subunit B: GATB (114225574); aspartyl-tRNA(Asn)/glutamyl-tRNA(Gln) amidotransferase subunit C: GATC (114219051).
  Chondroitin <=> Dermatan (R04104, EC 5.1.3.19). Catalysed by chondroitin-glucuronate 5-epimerase: DSEL (114208785), DSE (114219529).
  3-Hydroxyisovaleryl-CoA <=> 3-Methylcrotonyl-CoA. 3-Hydroxyisovaleryl-CoA <=> 3-Methylcrotonyl-CoA + H2O (R04137, EC 4.2.1.17). Catalysed by enoyl-CoA hydratase: ECHS1; enoyl-CoA hydratase / 3-hydroxyacyl-CoA dehydrogenase / 3,2-trans-enoyl-CoA isomerase: EHHADH; enoyl-CoA hydratase / long-chain 3-hydroxyacyl-CoA dehydrogenase: HADHA.
  2-Acyl-1-alkyl-sn-glycero-3-phosphate <=> 1-Alkyl-2-acylglycerol. 2-Acyl-1-alkyl-sn-glycero-3-phosphate + H2O <=> 1-Alkyl-2-acylglycerol + Orthophosphate (R04162, EC 3.1.3.4). Catalysed by phospholipid phosphatase: PLPP3, PLPP1, PLPP2.
  Globoside <=> alpha-D-Galactosyl-(1->4)-beta-D-galactosyl-(1->4)-beta-D-glucosyl-(1<->1)-ceramide. alpha-D-Galactosyl-(1->4)-beta-D-galactosyl-(1->4)-beta-D-glucosyl-(1<->1)-ceramide + N-Acetyl-D-galactosamine <=> Globoside + H2O (R04184, EC 3.2.1.52). Catalysed by hexosaminidase: HEXA, HEXB.
  alpha-D-Galactosyl-(1->4)-beta-D-galactosyl-(1->4)-beta-D-glucosyl-(1<->1)-ceramide <=> Lactosylceramide. alpha-D-Galactosyl-(1->4)-beta-D-galactosyl-(1->4)-beta-D-glucosyl-(1<->1)-ceramide + H2O <=> D-Galactose + Lactosylceramide (R03618, EC 3.2.1.22). Catalysed by alpha-galactosidase: 114202973, GLA.
  (2S,3S)-3-Hydroxy-2-methylbutanoyl-CoA <=> 2-Methylacetoacetyl-CoA. (2S,3S)-3-Hydroxy-2-methylbutanoyl-CoA + NAD+ <=> 2-Methylacetoacetyl-CoA + NADH + H+ (R04203, EC 1.1.1.178, 1.1.1.35). Catalysed by 3-hydroxyacyl-CoA dehydrogenase: HADH; enoyl-CoA hydratase / 3-hydroxyacyl-CoA dehydrogenase / 3,2-trans-enoyl-CoA isomerase: EHHADH; 3-hydroxyacyl-CoA dehydrogenase / 3-hydroxy-2-methylbutyryl-CoA dehydrogenase: HSD17B10 (114200638).
  (2S,3S)-3-Hydroxy-2-methylbutanoyl-CoA <=> 2-Methylbut-2-enoyl-CoA. (2S,3S)-3-Hydroxy-2-methylbutanoyl-CoA <=> 2-Methylbut-2-enoyl-CoA + H2O (R04204, EC 4.2.1.17). Catalysed by enoyl-CoA hydratase: ECHS1; enoyl-CoA hydratase / 3-hydroxyacyl-CoA dehydrogenase / 3,2-trans-enoyl-CoA isomerase: EHHADH; enoyl-CoA hydratase / long-chain 3-hydroxyacyl-CoA dehydrogenase: HADHA.
  2-Methylbut-2-enoyl-CoA <=> (S)-2-Methylbutanoyl-CoA. (S)-2-Methylbutanoyl-CoA + Acceptor <=> 2-Methylbut-2-enoyl-CoA + Reduced acceptor (R03172, EC 1.3.8.1, 1.3.8.5, 1.3.8.7). Catalysed by butyryl-CoA dehydrogenase: ACADS; acyl-CoA dehydrogenase: ACADM; short-chain 2-methylacyl-CoA dehydrogenase: ACADSB.
  2-Aminoethylphosphonate <=> CMP-2-aminoethylphosphonate. CTP + 2-Aminoethylphosphonate <=> Diphosphate + CMP-2-aminoethylphosphonate (R04247, EC 2.7.7.14). Catalysed by ethanolamine-phosphate cytidylyltransferase: PCYT2.
  CMP-2-aminoethylphosphonate <=> Diacylglyceryl-2-aminoethylphosphonate. CMP-2-aminoethylphosphonate + 1,2-Diacyl-sn-glycerol <=> CMP + Diacylglyceryl-2-aminoethylphosphonate (R04920, EC 2.7.8.1). Catalysed by ethanolaminephosphotransferase: SELENOI; choline/ethanolamine phosphotransferase: CEPT1.
  trans-3-Hydroxy-L-proline <=> 1-Pyrroline-2-carboxylate. trans-3-Hydroxy-L-proline <=> 1-Pyrroline-2-carboxylate + H2O (R04374, EC 4.2.1.77). Catalysed by trans-L-3-hydroxyproline dehydratase: L3HYPDH (114216648).
  1-(1-Alkenyl)-sn-glycero-3-phosphoethanolamine <=> O-1-Alk-1-enyl-2-acyl-sn-glycero-3-phosphoethanolamine. Acyl-CoA + 1-(1-Alkenyl)-sn-glycero-3-phosphoethanolamine <=> CoA + O-1-Alk-1-enyl-2-acyl-sn-glycero-3-phosphoethanolamine (R04413, EC 2.3.1.121). Catalysed by lysophospholipid acyltransferase: LPCAT4.
  O-1-Alk-1-enyl-2-acyl-sn-glycero-3-phosphoethanolamine <=> 1-Alkyl-2-acylglycerophosphoethanolamine. 1-Alkyl-2-acylglycerophosphoethanolamine + 2 Ferrocytochrome b5 + Oxygen + 2 H+ <=> O-1-Alk-1-enyl-2-acyl-sn-glycero-3-phosphoethanolamine + 2 Ferricytochrome b5 + 2 H2O (R04571, EC 1.14.19.77). Catalysed by plasmanylethanolamine desaturase: PEDS1 (114225507).
  O-1-Alk-1-enyl-2-acyl-sn-glycero-3-phosphoethanolamine <=> 1-Alkenyl-2-acylglycerol. O-1-Alk-1-enyl-2-acyl-sn-glycero-3-phosphoethanolamine + CMP <=> 1-Alkenyl-2-acylglycerol + CDP-ethanolamine (R07384, EC 2.7.8.1). Catalysed by ethanolaminephosphotransferase: SELENOI; choline/ethanolamine phosphotransferase: CEPT1.
  O-1-Alk-1-enyl-2-acyl-sn-glycero-3-phosphoethanolamine <=> 2-Acyl-1-(1-alkenyl)-sn-glycero-3-phosphate. O-1-Alk-1-enyl-2-acyl-sn-glycero-3-phosphoethanolamine + H2O <=> 2-Acyl-1-(1-alkenyl)-sn-glycero-3-phosphate + Ethanolamine (R07385, EC 3.1.4.4). Catalysed by phospholipase D1/2: PLD1, PLD2; phospholipase D3/4: PLD3, PLD4, 114203328.
  Phosphatidylinositol-3,4,5-trisphosphate <=> 1-Phosphatidyl-D-myo-inositol 4,5-bisphosphate. Phosphatidylinositol-3,4,5-trisphosphate + H2O <=> 1-Phosphatidyl-D-myo-inositol 4,5-bisphosphate + Orthophosphate (R04513, EC 3.1.3.67). Catalysed by phosphatidylinositol-3,4,5-trisphosphate 3-phosphatase and dual-specificity protein phosphatase PTEN: PTEN, 114210281.
  Phosphatidylinositol-3,4,5-trisphosphate <=> 1-Phosphatidyl-D-myo-inositol 4,5-bisphosphate. ATP + 1-Phosphatidyl-D-myo-inositol 4,5-bisphosphate <=> ADP + Phosphatidylinositol-3,4,5-trisphosphate (R04545, EC 2.7.1.153). Catalysed by phosphatidylinositol-4,5-bisphosphate 3-kinase catalytic subunit alpha/beta/delta: PIK3CB (114205617), PIK3CA (114206954), PIK3CD (114213130); phosphatidylinositol-4,5-bisphosphate 3-kinase catalytic subunit gamma: PIK3CG (114220836).
  D-Galactosyl-N-acetyl-D-galactosaminyl-(N-acetylneuraminyl)-D-galactosyl-D-glucosylceramide <=> N-Acetyl-D-galactosaminyl-(N-acetylneuraminyl)-D-galactosyl-D-glucosylceramide. D-Galactosyl-N-acetyl-D-galactosaminyl-(N-acetylneuraminyl)-D-galactosyl-D-glucosylceramide + H2O <=> N-Acetyl-D-galactosaminyl-(N-acetylneuraminyl)-D-galactosyl-D-glucosylceramide + D-Galactose (R04633, EC 3.2.1.23). Catalysed by beta-galactosidase: GLB1.
  N-Acetyl-D-galactosaminyl-(N-acetylneuraminyl)-D-galactosyl-D-glucosylceramide <=> GM3. N-Acetyl-D-galactosaminyl-(N-acetylneuraminyl)-D-galactosyl-D-glucosylceramide + H2O <=> GM3 + N-Acetyl-D-galactosamine (R04586, EC 3.2.1.52). Catalysed by hexosaminidase: HEXA, HEXB.
  GM3 <=> Lactosylceramide. Lactosylceramide + N-Acetylneuraminate <=> GM3 + H2O (R03491, EC 3.2.1.18). Catalysed by sialidase-1: NEU1; sialidase-2/3/4: NEU4, NEU2, NEU3.
  17alpha,21-Dihydroxy-5beta-pregnane-3,11,20-trione <=> Cortisone. 17alpha,21-Dihydroxy-5beta-pregnane-3,11,20-trione + NADP+ <=> Cortisone + NADPH + H+ (R02893, EC 1.3.1.3). Catalysed by 3-oxo-5-beta-steroid 4-dehydrogenase: AKR1D1.
  Dihydrocortisol <=> Cortisol. Dihydrocortisol + NADP+ <=> Cortisol + NADPH + H+ (R02841, EC 1.3.1.3). Catalysed by 3-oxo-5-beta-steroid 4-dehydrogenase: AKR1D1.
  21-Deoxycortisol <=> 11beta-Hydroxyprogesterone. 21-Deoxycortisol + [Oxidized NADPH---hemoprotein reductase] + H2O <=> 11beta-Hydroxyprogesterone + [Reduced NADPH---hemoprotein reductase] + Oxygen (R04852, EC 1.14.14.19). Catalysed by steroid 17alpha-monooxygenase / 17alpha-hydroxyprogesterone deacetylase: CYP17A1.
  5-Hydroxyindoleacetaldehyde <=> 5-Hydroxyindoleacetate. 5-Hydroxyindoleacetaldehyde + NAD+ + H2O <=> 5-Hydroxyindoleacetate + H+ + NADH (R04903, EC 1.2.1.3). Catalysed by aldehyde dehydrogenase (NAD+): ALDH3A2, ALDH16A1, ALDH1B1, 114217289, 114218492, 114219023, ALDH2, 114224513; aldehyde dehydrogenase family 9 member A1: ALDH9A1; aldehyde dehydrogenase family 7 member A1: ALDH7A1.
  5-Hydroxyindoleacetaldehyde <=> 5-Hydroxyindoleacetate. 5-Hydroxyindoleacetaldehyde + Oxygen + H2O <=> 5-Hydroxyindoleacetate + Hydrogen peroxide (R04904, EC 1.2.3.1). Catalysed by aldehyde oxidase: AOX1, 114225005, 114225222.
  5-Hydroxykynurenamine <=> 4,6-Dihydroxyquinoline. 5-Hydroxykynurenamine + H2O + Oxygen <=> 4,6-Dihydroxyquinoline + Ammonia + Hydrogen peroxide + H2O (R04908, EC 1.4.3.4). Catalysed by monoamine oxidase: MAOB, MAOA.
  5-Hydroxykynurenamine <=> 5-Hydroxykynurenine. 5-Hydroxykynurenamine + CO2 <=> 5-Hydroxykynurenine (R04909, EC 4.1.1.28). Catalysed by aromatic-L-amino-acid/L-tryptophan decarboxylase: DDC.
  Se-Methyl-L-selenocysteine <=> Methaneselenol. Se-Methyl-L-selenocysteine + H2O <=> Pyruvate + Ammonia + Methaneselenol (R09366, EC 4.4.1.1, 4.4.1.13). Catalysed by kynurenine---oxoglutarate transaminase / cysteine-S-conjugate beta-lyase / glutamine---phenylpyruvate transaminase: KYAT3, KYAT1; cystathionine gamma-lyase: CTH.
  L-Selenocystathionine <=> Selenohomocysteine. L-Selenocystathionine + H2O <=> Selenohomocysteine + Ammonia + Pyruvate (R04941, EC 4.4.1.13). Catalysed by kynurenine---oxoglutarate transaminase / cysteine-S-conjugate beta-lyase / glutamine---phenylpyruvate transaminase: KYAT3, KYAT1.
  Selenohomocysteine <=> L-Selenomethionine. Selenohomocysteine + 5-Methyltetrahydropteroyltri-L-glutamate <=> L-Selenomethionine + Tetrahydropteroyltri-L-glutamate (R09365, EC 2.1.1.13). Catalysed by 5-methyltetrahydrofolate--homocysteine methyltransferase: MTR.
  L-Selenomethionine <=> Methaneselenol. L-Selenomethionine + H2O <=> Methaneselenol + Ammonia + 2-Oxobutanoate (R04770, EC 4.4.1.1). Catalysed by cystathionine gamma-lyase: CTH.
  L-Selenomethionine <=> Selenomethionyl-tRNA(Met). ATP + L-Selenomethionine + tRNA(Met) <=> AMP + Diphosphate + Selenomethionyl-tRNA(Met) (R04773, EC 6.1.1.10). Catalysed by methionyl-tRNA synthetase: MARS1 (114215096), MARS2 (114224817).
  D-Urobilinogen <=> Bilirubin beta-diglucuronide. Bilirubin beta-diglucuronide + 2 H2O + 3 Reduced acceptor <=> D-Urobilinogen + 2 D-Glucuronate + 3 Acceptor (R04979, EC 3.2.1.31). Catalysed by beta-glucuronidase: GUSB.
  GA1 <=> GA2. GA1 + H2O <=> GA2 + D-Galactose (R05112, EC 3.2.1.23). Catalysed by beta-galactosidase: GLB1.
  GA2 <=> Lactosylceramide. GA2 + H2O <=> Lactosylceramide + N-Acetyl-D-galactosamine (R03492, EC 3.2.1.52). Catalysed by hexosaminidase: HEXA, HEXB.
  trans-3-Chloroacrylic acid <=> trans-3-Chloroallyl aldehyde. trans-3-Chloroallyl aldehyde + H2O <=> trans-3-Chloroacrylic acid + 2 H+ (R05237, EC 1.2.1.3). Catalysed by aldehyde dehydrogenase (NAD+): ALDH3A2, ALDH16A1, ALDH1B1, 114217289, 114218492, 114219023, ALDH2, 114224513.
  trans-3-Chloroallyl aldehyde <=> trans-3-Chloro-2-propene-1-ol. trans-3-Chloro-2-propene-1-ol + NAD+ <=> trans-3-Chloroallyl aldehyde + NADH + H+ (R05233, EC 1.1.1.1). Catalysed by S-(hydroxymethyl)glutathione dehydrogenase / alcohol dehydrogenase: 114203126, 114203129.
  cis-3-Chloroacrylic acid <=> cis-3-Chloroallyl aldehyde. cis-3-Chloroallyl aldehyde + H2O <=> cis-3-Chloroacrylic acid + 2 H+ (R05238, EC 1.2.1.3). Catalysed by aldehyde dehydrogenase (NAD+): ALDH3A2, ALDH16A1, ALDH1B1, 114217289, 114218492, 114219023, ALDH2, 114224513.
  cis-3-Chloroallyl aldehyde <=> cis-3-Chloro-2-propene-1-ol. cis-3-Chloro-2-propene-1-ol + NAD+ <=> cis-3-Chloroallyl aldehyde + NADH + H+ (R05234, EC 1.1.1.1). Catalysed by S-(hydroxymethyl)glutathione dehydrogenase / alcohol dehydrogenase: 114203126, 114203129.
  Chloroacetic acid <=> Chloroacetaldehyde. Chloroacetaldehyde + NAD+ + H2O <=> Chloroacetic acid + NADH + H+ (R05286, EC 1.2.1.3). Catalysed by aldehyde dehydrogenase (NAD+): ALDH3A2, ALDH16A1, ALDH1B1, 114217289, 114218492, 114219023, ALDH2, 114224513.
  cis-2-Chloro-4-carboxymethylenebut-2-en-1,4-olide <=> 2-Chloromaleylacetate. cis-2-Chloro-4-carboxymethylenebut-2-en-1,4-olide + H2O <=> 2-Chloromaleylacetate (R05511, EC 3.1.1.45). Catalysed by carboxymethylenebutenolidase: CMBL.
  Reduced riboflavin <=> Riboflavin. Reduced riboflavin + NADP+ <=> Riboflavin + NADPH + H+ (R05707, EC 1.5.1.30). Catalysed by biliverdin reductase / flavin reductase: BLVRB.
  1-Phosphatidyl-1D-myo-inositol 3,5-bisphosphate <=> 1-Phosphatidyl-1D-myo-inositol 3-phosphate. ATP + 1-Phosphatidyl-1D-myo-inositol 3-phosphate <=> ADP + 1-Phosphatidyl-1D-myo-inositol 3,5-bisphosphate (R05802, EC 2.7.1.150). Catalysed by 1-phosphatidylinositol-3-phosphate 5-kinase: PIKFYVE (114215966).
  Sialyl-Tn antigen <=> Tn antigen. CMP-N-acetylneuraminate + Tn antigen <=> CMP + Sialyl-Tn antigen (R05911, EC 2.4.3.3). Catalysed by alpha-N-acetylgalactosaminide alpha-2,6-sialyltransferase (sialyltransferase 7A): ST6GALNAC1.
  GT1aalpha <=> GD1a. CMP-N-acetylneuraminate + GD1a <=> CMP + GT1aalpha (R05945). Catalysed by N-acetylgalactosaminide alpha-2,6-sialyltransferase (sialyltransferase 7F): ST6GALNAC6 (114212819).
  GQ1balpha <=> GT1b. CMP-N-acetylneuraminate + GT1b <=> CMP + GQ1balpha (R05951). Catalysed by N-acetylgalactosaminide alpha-2,6-sialyltransferase (sialyltransferase 7F): ST6GALNAC6.
  GD1a <=> GM1b. CMP-N-acetylneuraminate + GM1b <=> CMP + GD1a (R05959, EC 2.4.3.7). Catalysed by N-acetylgalactosaminide alpha-2,6-sialyltransferase (sialyltransferase 7C): ST6GALNAC3; N-acetylgalactosaminide alpha-2,6-sialyltransferase (sialyltransferase 7D): ST6GALNAC4; N-acetylgalactosaminide alpha-2,6-sialyltransferase (sialyltransferase 7E): ST6GALNAC5 (114208329); N-acetylgalactosaminide alpha-2,6-sialyltransferase (sialyltransferase 7F): ST6GALNAC6.
  Forssman antigen <=> Globoside. UDP-N-acetyl-D-galactosamine + Globoside <=> UDP + Forssman antigen (R05965, EC 2.4.1.88). Catalysed by globoside alpha-N-acetylgalactosaminyltransferase: GBGT1.
  Forssman antigen <=> Globoside. H2O + Forssman antigen <=> N-Acetyl-D-galactosamine + Globoside (R05966, EC 3.2.1.49). Catalysed by alpha-N-acetylgalactosaminidase: NAGA (114218390).
  Globo-H <=> Galactosylgloboside. GDP-L-fucose + Galactosylgloboside <=> GDP + Globo-H (R05968, EC 2.4.1.69). Catalysed by galactoside 2-L-fucosyltransferase 1/2: FUT2, 114199506, FUT1.
  Sialyl-3-paragloboside <=> IV3NeuAc,III3Fuc-nLc4Cer. GDP-L-fucose + Sialyl-3-paragloboside <=> GDP + IV3NeuAc,III3Fuc-nLc4Cer (R06075, EC 2.4.1.-). Catalysed by galactoside alpha-1,3-fucosyltransferase 4: FUT4; galactoside alpha-1,3-fucosyltransferase 7: FUT7 (114201772).
  Type IA glycolipid <=> IV2Fuc-Lc4Cer. UDP-N-acetyl-D-galactosamine + IV2Fuc-Lc4Cer <=> UDP + Type IA glycolipid (R06167, EC 2.4.1.40). Catalysed by histo-blood group ABO system transferase: 114204063, 114204164, 114211218.
  L-Allothreonine <=> Glycine. L-Allothreonine <=> Glycine + Acetaldehyde (R06171, EC 4.1.2.48). Catalysed by threonine aldolase: 114216318.
  Type II A antigen <=> IV2Fuc-nLc4Cer. UDP-N-acetyl-D-galactosamine + IV2Fuc-nLc4Cer <=> UDP + Type II A antigen (R06187, EC 2.4.1.40). Catalysed by histo-blood group ABO system transferase: 114204063, 114204164, 114211218.
  Gal-TypeIIA glycolipid <=> Type IIIH glycolipid. GDP-L-fucose + Gal-TypeIIA glycolipid <=> GDP + Type IIIH glycolipid (R06031, EC 2.4.1.69). Catalysed by galactoside 2-L-fucosyltransferase 1/2: FUT2, 114199506, FUT1.
  Type IIIH glycolipid <=> Type IIIA glycolipid. UDP-N-acetyl-D-galactosamine + Type IIIH glycolipid <=> UDP + Type IIIA glycolipid (R06197, EC 2.4.1.40). Catalysed by histo-blood group ABO system transferase: 114204063, 114204164, 114211218.
  20-HETE <=> Arachidonate. Arachidonate + [Reduced NADPH---hemoprotein reductase] + Oxygen <=> 20-HETE + [Oxidized NADPH---hemoprotein reductase] + H2O (R07041, EC 1.14.14.80). Catalysed by long-chain fatty acid omega-monooxygenase: CYP2U1 (114222636).
  11H-14,15-EETA <=> 15(S)-HPETE. 15(S)-HPETE <=> 11H-14,15-EETA (R07043, EC 1.14.14.1). Catalysed by cytochrome P450 family 2 subfamily C: 114205328, 114205474, 114221836; cytochrome P450 family 2 subfamily J: CYP2J2.
  15(S)-HPETE <=> Arachidonate. Arachidonate + Oxygen <=> 15(S)-HPETE (R01593, EC 1.13.11.33). Catalysed by arachidonate 15-lipoxygenase: 114225435; arachidonate 15-lipoxygenase (second type) / 8-lipoxygenase (S-type): ALOX15B.
  15(S)-HPETE <=> (15S)-15-Hydroxy-5,8,11-cis-13-trans-eicosatetraenoate. 2 Glutathione + 15(S)-HPETE <=> Glutathione disulfide + (15S)-15-Hydroxy-5,8,11-cis-13-trans-eicosatetraenoate + H2O (R07035, EC 1.11.1.12). Catalysed by phospholipid-hydroperoxide glutathione peroxidase: GPX4.
  15(S)-HPETE <=> 15H-11,12-EETA (R07042, EC 1.14.14.1). Catalysed by cytochrome P450 family 2 subfamily C: 114205328, 114205474, 114221836; cytochrome P450 family 2 subfamily J: CYP2J2.
  15H-11,12-EETA <=> 11,12,15-THETA. 15H-11,12-EETA + H2O <=> 11,12,15-THETA (R07044, EC 1.14.14.1). Catalysed by cytochrome P450 family 2 subfamily J: CYP2J2.
  11H-14,15-EETA <=> 11,14,15-THETA. 11H-14,15-EETA + H2O <=> 11,14,15-THETA (R07045, EC 1.14.14.1). Catalysed by cytochrome P450 family 2 subfamily J: CYP2J2.
  19(S)-HETE <=> Arachidonate. Arachidonate + [Reduced NADPH---hemoprotein reductase] + Oxygen <=> 19(S)-HETE + [Oxidized NADPH---hemoprotein reductase] + H2O (R07046, EC 1.14.14.1, 1.14.14.80, 1.14.14.-). Catalysed by cytochrome P450 family 2 subfamily E1: 114221828; cytochrome P450 family 2 subfamily J: CYP2J2; long-chain fatty acid omega-monooxygenase: CYP2U1.
  9(10)-EpOME <=> Linoleate. Linoleate + Oxygen + NADPH + H+ <=> 9(10)-EpOME + NADP+ + H2O (R07055, EC 1.14.14.1, 1.14.14.-). Catalysed by cytochrome P450 family 1 subfamily A2: CYP1A2; cytochrome P450 family 2 subfamily C: 114205328, 114205474, 114221836; cytochrome P450 family 2 subfamily E1: 114221828; cytochrome P450 family 2 subfamily J: CYP2J2; cytochrome P450 family 3 subfamily A: 114203387, 114203610, 114203807.
  12(13)-EpOME <=> Linoleate. Linoleate + Oxygen + NADPH + H+ <=> 12(13)-EpOME + NADP+ + H2O (R07056, EC 1.14.14.1, 1.14.14.-). Catalysed by cytochrome P450 family 1 subfamily A2: CYP1A2; cytochrome P450 family 2 subfamily C: 114205328, 114205474, 114221836; cytochrome P450 family 2 subfamily E1: 114221828; cytochrome P450 family 2 subfamily J: CYP2J2; cytochrome P450 family 3 subfamily A: 114203387, 114203610, 114203807.
  1-(1-Alkenyl)-sn-glycero-3-phosphoethanolamine <=> O-1-Alk-1-enyl-2-acyl-sn-glycero-3-phosphoethanolamine. O-1-Alk-1-enyl-2-acyl-sn-glycero-3-phosphoethanolamine + H2O <=> 1-(1-Alkenyl)-sn-glycero-3-phosphoethanolamine + Carboxylate (R07379, EC 3.1.1.4). Catalysed by secretory phospholipase A2: 114203590, PLA2G2F, PLA2G5, PLA2G2E, 114213395, PLA2G12B, PLA2G1B, PLA2G10, PLA2G12A, PLA2G3; phospholipase B1, membrane-associated: PLB1; cytosolic phospholipase A2: PLA2G4E, PLA2G4D, PLA2G4F, PLA2G4B, PLA2G4A; calcium-independent phospholipase A2: PLA2G6; HRAS-like suppressor 3: PLAAT3.
  1-(1-Alkenyl)-sn-glycero-3-phosphoethanolamine <=> 1-(1-Alkenyl)-sn-glycerol. 1-(1-Alkenyl)-sn-glycero-3-phosphoethanolamine + H2O <=> 1-(1-Alkenyl)-sn-glycerol + Ethanolamine phosphate (R07380, EC 3.1.4.-). Catalysed by ectonucleotide pyrophosphatase/phosphodiesterase family member 6: ENPP6 (114206227).
  1-(1-Alkenyl)-sn-glycero-3-phosphoethanolamine <=> 1-(1-Alkenyl)-sn-glycero-3-phosphate. 1-(1-Alkenyl)-sn-glycero-3-phosphoethanolamine + H2O <=> 1-(1-Alkenyl)-sn-glycero-3-phosphate + Ethanolamine (R07388, EC 3.1.4.39). Catalysed by ectonucleotide pyrophosphatase/phosphodiesterase family member 2: ENPP2 (114199083); lysophospholipase D: GDPD1 (114213934), GDPD3 (114214344).
  (R)-Lipoate <=> Lipoyl-AMP. ATP + (R)-Lipoate <=> Diphosphate + Lipoyl-AMP (R07770, EC 6.3.1.20). Catalysed by medium-chain acyl-CoA ligase / lipoate-activating enzyme: ACSM1.
  4-Fluoromuconolactone <=> 2-Maleylacetate. 4-Fluoromuconolactone + H2O <=> 2-Maleylacetate + Hydrofluoric acid (R08121, EC 3.1.1.45). Catalysed by carboxymethylenebutenolidase: CMBL.
  9-cis-Retinol <=> 9-cis-Retinal. 9-cis-Retinol + NAD+ <=> 9-cis-Retinal + NADH + H+ (R08382, EC 1.1.1.315). Catalysed by 11-cis-retinol dehydrogenase / 3alpha-hydroxysteroid dehydrogenase: RDH5.
  9-cis-Retinal <=> 9-cis-Retinoic acid. 9-cis-Retinal + Oxygen + H2O <=> 9-cis-Retinoic acid + Hydrogen peroxide (R08384, EC 1.2.3.1). Catalysed by aldehyde oxidase: AOX1, 114225005, 114225222.
  9-cis-Retinal <=> 9-cis-Retinoic acid. 9-cis-Retinal + NAD+ + H2O <=> 9-cis-Retinoic acid + NADH + H+ (R08385, EC 1.2.1.36). Catalysed by retinal dehydrogenase: ALDH1A1, ALDH1A2, ALDH1A3.
  9-cis-Retinol <=> 9-cis-Retinal. 9-cis-Retinol + NADP+ <=> 9-cis-Retinal + NADPH + H+ (R08383, EC 1.1.1.-). Catalysed by dehydrogenase/reductase SDR family member 4: 114217937; retinol dehydrogenase 11: RDH11; retinol dehydrogenase 12: RDH12.
  5alpha-Pregnane-3,20-dione <=> Allopregnanolone. 5alpha-Pregnane-3,20-dione + NADPH + H+ <=> Allopregnanolone + NADP+ (R08957, EC 1.1.1.213). Catalysed by aldo-keto reductase family 1 member C3: 114217720.
  Allopregnanolone <=> 5alpha-Pregnane-3alpha,17alpha-diol-20-one. Allopregnanolone + [Reduced NADPH---hemoprotein reductase] + Oxygen <=> 5alpha-Pregnane-3alpha,17alpha-diol-20-one + [Oxidized NADPH---hemoprotein reductase] + H2O (R13213, EC 1.14.14.19). Catalysed by steroid 17alpha-monooxygenase / 17alpha-hydroxyprogesterone deacetylase: CYP17A1.
  5alpha-Pregnan-20alpha-ol-3-one <=> 5alpha-Pregnane-3alpha,20alpha-diol. 5alpha-Pregnan-20alpha-ol-3-one + NADPH + H+ <=> 5alpha-Pregnane-3alpha,20alpha-diol + NADP+ (R08960, EC 1.1.1.213). Catalysed by aldo-keto reductase family 1 member C3: 114217720.
  N-Acetyl-D-galactosamine <=> N-Acetyl-alpha-D-galactosamine 1-phosphate. N-Acetyl-D-galactosamine + ATP <=> N-Acetyl-alpha-D-galactosamine 1-phosphate + ADP (R08967, EC 2.7.1.157). Catalysed by N-acetylgalactosamine kinase: GALK2 (114206421).
  Links Long-chain acyl-CoA and CoA. Long-chain acyl-CoA + H2O <=> Long-chain fatty acid + CoA (R09450, EC 3.1.2.2). Catalysed by acyl-coenzyme A thioesterase 1/2/4: 114199379, ACOT4; acyl-coenzyme A thioesterase THEM4: THEM4 (114197336); acyl-coenzyme A thioesterase 7: ACOT7; acyl-coenzyme A thioesterase THEM5: THEM5 (114197232); acyl-coenzyme A thioesterase MBLAC2: MBLAC2 (114199972).
  Prostaglandin F2alpha <=> Prostaglandin H2. Thioredoxin + Prostaglandin H2 <=> Thioredoxin disulfide + Prostaglandin F2alpha (R09506, EC 1.11.1.20). Catalysed by prostamide/prostaglandin F2alpha synthase: PRXL2B (114213396).
  FADH2 <=> FAD. FAD + NADPH + H+ <=> FADH2 + NADP+ (R09520, EC 1.5.1.30). Catalysed by biliverdin reductase / flavin reductase: BLVRB.
  Phosphatidylinositol-3,4,5-trisphosphate <=> 1-Phosphatidyl-1D-myo-inositol 3,4-bisphosphate. Phosphatidylinositol-3,4,5-trisphosphate + H2O <=> 1-Phosphatidyl-1D-myo-inositol 3,4-bisphosphate + Orthophosphate (R09827, EC 3.1.3.36, 3.1.3.86). Catalysed by inositol polyphosphate 5-phosphatase INPP5B/F: INPP5B, OCRL; phosphatidylinositol-3,4,5-trisphosphate 5-phosphatase 1: INPP5D (114210786); phosphatidylinositol-3,4,5-trisphosphate 5-phosphatase 2: INPPL1 (114218704); inositol polyphosphate 5-phosphatase INPP5E: INPP5E; synaptojanin: SYNJ2, SYNJ1.
  Leukotriene C4 <=> Leukotriene D4. Leukotriene C4 + H2O <=> Leukotriene D4 + L-Glutamate (R09875, EC 3.4.19.14). Catalysed by gamma-glutamyltranspeptidase / glutathione hydrolase / leukotriene-C4 hydrolase: GGT1, GGT5.
  2,3-Epoxymenaquinone <=> Menaquinol. 2,3-Epoxymenaquinone + Gla protein + H2O <=> Menaquinol + Gla protein precursor + CO2 + Oxygen (R09991, EC 4.1.1.90). Catalysed by vitamin K-dependent gamma-carboxylase: GGCX, 114203729.
  2,3-Epoxymenaquinone <=> Menaquinone. 2,3-Epoxymenaquinone + Dithiothreitol <=> Menaquinone + Oxidized dithiothreitol + H2O (R09992, EC 1.17.4.4). Catalysed by vitamin-K-epoxide reductase (warfarin-sensitive): VKORC1L1, VKORC1.
  Linamarin <=> Acetone cyanohydrin. Linamarin + H2O <=> Acetone cyanohydrin + beta-D-Glucose (R10040, EC 3.2.1.21). Catalysed by beta-glucosidase: 114196607.
